One subsystem of AGORA2 Lachnoclostridium nov ERR1022387, a genome-scale metabolic model of Lachnoclostridium nov ERR1022387, version 2.01: 16 reactions and 14 genes.
Reactions are grouped by the subsystem they have in other AGORA2 strains.

- L-aspartate + H2O + O2 -> Hydrogen peroxide + Ammonium + Oxaloacetate in the cytoplasm. L-aspartate oxidase (EC 1.4.3.16), encoded by ERR1022387.contigs.RAST.CDS.2330. MetaNetX MNXR81763.
- L-aspartate + Fumarate -> H+ + Iminoaspartate + Succinate in the cytoplasm. L-aspartate oxidase (EC 1.4.3.16), no gene assigned.
- Dihydroxyacetone phosphate + Iminoaspartate -> 2 H2O + phosphate + quinolinate(2-) in the cytoplasm. quinolinate synthase (EC 4.1.99.-), encoded by ERR1022387.contigs.RAST.CDS.128. MetaNetX MNXR84092.
- 2 H+ + 5-Phospho-alpha-D-ribose 1-diphosphate + quinolinate(2-) -> CO2 + Nicotinate D-ribonucleotide + Diphosphate in the cytoplasm. Nicotinate-Nucleotide Diphosphorylase (Carboxylating) (EC 2.4.2.19), encoded by ERR1022387.contigs.RAST.CDS.2329. Rhea 12736; KEGG R03348; MetaNetX MNXR101980.
- ATP + H+ + Nicotinate D-ribonucleotide -> Deamino-NAD+ + Diphosphate in the cytoplasm. Nicotinate-Nucleotide Adenylyltransferase (EC 2.7.7.1, 2.7.7.18), encoded by ERR1022387.contigs.RAST.CDS.2545. Rhea 22863; KEGG R03005; MetaNetX MNXR101978.
- ATP + Deamino-NAD+ + Ammonium -> AMP + H+ + NAD+ + Diphosphate in the cytoplasm. NAD synthase (nh3) (EC 6.3.1.5, 6.3.5.1), encoded by ERR1022387.contigs.RAST.CDS.1824. Rhea 21191; KEGG R00189; MetaNetX MNXR101897.
- ATP + Deamino-NAD+ + L-glutamine + H2O -> AMP + L-glutamate + H+ + NAD+ + Diphosphate in the cytoplasm. NAD Synthase (Glutamine-Hydrolysing) (EC 6.3.5.1), encoded by ERR1022387.contigs.RAST.CDS.1824. Rhea 24387; KEGG R00257; MetaNetX MNXR97678.
- 5,6-Dimethylbenzimidazole + Nicotinate D-ribonucleotide -> N1-(5-Phospho-alpha-D-ribosyl)-5,6-dimethylbenzimidazole + H+ + Nicotinate in the cytoplasm. Nicotinate-nucleotide dimethylbenzimidazole phosphoribosyltransferase (EC 2.4.2.21), encoded by ERR1022387.contigs.RAST.CDS.1687. MetaNetX MNXR3837.
- H+ + Nicotinate + 5-Phospho-alpha-D-ribose 1-diphosphate -> Nicotinate D-ribonucleotide + Diphosphate in the cytoplasm. NAPRTase (EC 2.4.2.11), encoded by ERR1022387.contigs.RAST.CDS.1202. MetaNetX MNXR101910.
- H2O + Nicotinate D-ribonucleotide -> Nicotinate D-ribonucleoside + phosphate in the cytoplasm. Nicotinate D-Ribonucleotide Phosphohydrolase (EC 3.1.3.-, 3.1.3.5), encoded by ERR1022387.contigs.RAST.CDS.1939 or ERR1022387.contigs.RAST.CDS.484 or ERR1022387.contigs.RAST.CDS.2818 or ERR1022387.contigs.RAST.CDS.22. Rhea 30938; KEGG R03346; MetaNetX MNXR102027.
- H+ + Nicotinate + alpha-D-Ribose 1-phosphate <-> Nicotinate D-ribonucleoside + phosphate in the cytoplasm. nucleotide phosphatase (EC 2.4.2.1), encoded by ERR1022387.contigs.RAST.CDS.600. MetaNetX MNXR3856.
- L-aspartate + O2 -> Hydrogen peroxide + H+ + Iminoaspartate in the cytoplasm. L-aspartate oxidase (EC 1.4.3.16), encoded by ERR1022387.contigs.RAST.CDS.2330. MetaNetX MNXR81767.
- ATP + NAD+ -> ADP + H+ + NADP+ in the cytoplasm. NAD Kinase (EC 2.7.1.23), encoded by ERR1022387.contigs.RAST.CDS.720. Rhea 18632; KEGG R00104; MetaNetX MNXR101882.
- dTTP + NAD+ -> dTDP + H+ + NADP+ in the cytoplasm. NAD kinase (dTTP) (EC 2.7.1.23), encoded by ERR1022387.contigs.RAST.CDS.720. MetaNetX MNXR94325.
- phosphate + N-Ribosylnicotinamide <-> H+ + Nicotinamide + alpha-D-Ribose 1-phosphate in the cytoplasm. Purine-Nucleoside Phosphorylase (EC 2.4.2.-, 2.4.2.1), encoded by ERR1022387.contigs.RAST.CDS.600. KEGG R02294; MetaNetX MNXR103048.
- H2O + Nicotinamide -> Nicotinate + Ammonium in the cytoplasm. nicotinamidase (EC 3.5.1.19), encoded by ERR1022387.contigs.RAST.CDS.972. MetaNetX MNXR83458.

Subsystem: NAD metabolism